One subsystem of AGORA2 Helicobacter pylori Hp H 4, a genome-scale metabolic model of Helicobacter pylori Hp H 4, version 2.01: 3 reactions and 2 genes.
Reactions are grouped by the subsystem they have in other AGORA2 strains.

reaction | equation | compartment | EC | gene rule | PMID
Dimethylallyltranstransferase | Dimethylallyl diphosphate + Isopentenyl diphosphate => Geranyl diphosphate + Diphosphate | cytoplasm | 2.5.1.1 | unknown genes and DV46_RS06595 | -
Geranyltranstransferase | Geranyl diphosphate + Isopentenyl diphosphate => Farnesyl diphosphate + Diphosphate | cytoplasm | 2.5.1.10 | (DV46_RS06595 and unknown genes or DV46_RS06595 | -
Farnesyltranstransferase (Trans, Trans, Cis-Geranylgeranyl Diphosphate-Generating) | Farnesyl diphosphate + Isopentenyl diphosphate => Diphosphate + trans,trans,cis-Geranylgeranyl diphosphate | cytoplasm | 2.5.1.- | DV46_RS08665 | -

Genes: DV46_RS06595, DV46_RS08665

Subsystem: Cholesterol metabolism